SRR9275368.asm1 (Gibbons-Lab/2021_microbiome_course_data): Sulfur metabolism
Organism: an organism or community that the file does not name
4 reactions.
The model file names no subsystems; reactions are grouped by the subsystem or pathway that their identifiers have in BiGG, VMH, KEGG or MetaCyc, so a group may be only a fragment of its pathway.

reaction | equation | compartment | EC | gene rule | PMID
FDMOtau: FMNH2 dependent monooxygenase | Reduced FMN + O2 + Taurine => Aminoacetaldehyde + FMN C17H19N4O9P + H2O + H+ + Sulfite | cytosol | - | - | -
ALDD31: Aminoacetaldehyde oxidation | Aminoacetaldehyde + H2O + NAD+ <=> Glycine + 2 H+ + NADH | cytosol | - | - | -
MSULR: Metanesulfonate reductase  NADPH2 | Methanethiol + 3 H2O + 3 NADP+ <=> 4 H+ + Methanesulfonate + 3 NADPH | cytosol | 1.8.2.2 | - | -
PAPSSH | 2 H+ + Adenosine 3',5'-bisphosphate + Sulfate <=> H2O + 3'-Phosphoadenylyl sulfate | cytosol | 3.6.2.2 | - | -